SRR9275431.asm1 (Gibbons-Lab/2021_microbiome_course_data): Vitamins and Cofactor Biosynthesis
Organism: an organism or community that the file does not name
5 reactions and 3 genes.
The model file names no subsystems; reactions are grouped by the subsystem or pathway that their identifiers have in BiGG, VMH, KEGG or MetaCyc, so a group may be only a fragment of its pathway.

- 4-Amino-5-hydroxymethyl-2-methylpyrimidine + CTP => 4-Amino-2-methyl-5-phosphomethylpyrimidine + CDP + H+ in the cytosol. Hydroxymethylpyrimidine kinase (CTP), encoded by k141_129_48.
- 4-Amino-5-hydroxymethyl-2-methylpyrimidine + UTP => 4-Amino-2-methyl-5-phosphomethylpyrimidine + H+ + UDP in the cytosol. Hydroxymethylpyrimidine kinase (UTP), encoded by k141_129_48.
- 4-Amino-5-hydroxymethyl-2-methylpyrimidine + GTP => 4-Amino-2-methyl-5-phosphomethylpyrimidine + GDP + H+ in the cytosol. Hydroxymethylpyrimidine kinase (GTP), encoded by k141_129_48.
- FADH2 + H+ + 5,10-Methylenetetrahydrofolate => 5-Methyltetrahydrofolate + FAD in the cytosol. 5,10-methylenetetrahydrofolate reductase (FADH2) (EC 1.7.99.5), encoded by k141_33_157.
- D-4'-Phosphopantothenate + CTP + L-Cysteine => N-((R)-4-Phosphopantothenoyl)-L-cysteine + CDP + H+ + Phosphate in the cytosol. Phosphopantothenate-cysteine ligase (EC 6.3.2.5), encoded by k141_133_62.